Cardiolipin Biosynthesis CL(8:0/14:0/i-14:0/i-22:0) (SMP0674626)

Organism: Rattus norvegicus
Category: Metabolite Pathway / Metabolic
Propagated by homology from SMP0230391

Description
Cardiolipin (CL) is an important component of the inner mitochondrial membrane where it constitutes about 20% of the total lipid composition. It is essential for the optimal function of numerous enzymes that are involved in mitochondrial energy metabolism (Wikipedia). Cardiolipin biosynthesis occurs mainly in the mitochondria, but there also exists an alternative synthesis route for CDP-diacylglycerol that takes place in the endoplasmic reticulum. This second route may supplement this pathway. All membrane-localized enzymes are coloured dark green in the image. First, dihydroxyacetone phosphate (or glycerone phosphate) from glycolysis is used by the cytosolic enzyme glycerol-3-phosphate dehydrogenase [NAD(+)] to synthesize sn-glycerol 3-phosphate. Second, the mitochondrial outer membrane enzyme glycerol-3-phosphate acyltransferase esterifies an acyl-group to the sn-1 position of sn-glycerol 3-phosphate to form 1-acyl-sn-glycerol 3-phosphate (lysophosphatidic acid or LPA). Third, the enzyme 1-acyl-sn-glycerol-3-phosphate acyltransferase converts LPA into phosphatidic acid (PA or 1,2-diacyl-sn-glycerol 3-phosphate) by esterifying an acyl-group to the sn-2 position of the glycerol backbone. PA is then transferred to the inner mitochondrial membrane to continue cardiolipin synthesis. Fourth, magnesium-dependent phosphatidate cytidylyltransferase catalyzes the conversion of PA into CDP-diacylglycerol. Fifth, CDP-diacylglycerol--glycerol-3-phosphate 3-phosphatidyltransferase synthesizes phosphatidylglycerophosphate (PGP). Sixth, phosphatidylglycerophosphatase and protein-tyrosine phosphatase dephosphorylates PGP to form phosphatidylglycerol (PG). Last, cardiolipin synthase catalyzes the synthesis of cardiolipin by transferring a phosphatidyl group from a second CDP-diacylglycerol to PG. It requires a divalent metal cation cofactor.

References
PMID 15057822, PMID 22673903, PMID 15489334, PMID 15632090